# Cardiolipin Biosynthesis CL(11:0/a-15:0/16:0/i-20:0) (SMP0186118)

Organism: Homo sapiens
Category: Metabolite Pathway / Metabolic

## Reactions among these elements
1. Dihydroxyacetone phosphate + NADH => Glycerol 3-phosphate + NAD; catalysed by Glycerol-3-phosphate dehydrogenase [NAD(+)], cytoplasmic (GPD1)

## Proteins
Glycerol-3-phosphate dehydrogenase [NAD(+)], cytoplasmic (GPD1, P21695); 1-Acyl-sn-glycerol-3-phosphate acyltransferase epsilon (AGPAT5, Q9NUQ2); Phosphatidate cytidylyltransferase 2 (CDS2, O95674); CDP-diacylglycerol--glycerol-3-phosphate 3-phosphatidyltransferase, mitochondrial (PGS1, Q32NB8); Phosphatidylglycerophosphatase and protein-tyrosine phosphatase 1 (PTPMT1, Q8WUK0); Cardiolipin synthase (CRLS1, Q9UJA2); Glycerol-3-phosphate acyltransferase

## Genes in the diagram
GPAM

## Metabolites
Anteisopentadecanoyl-CoA; Coenzyme A; Cytidine monophosphate; Cytidine triphosphate; Dihydroxyacetone phosphate; Glycerol 3-phosphate; Hydrogen Ion; NAD; NADH; PG(16:0/16:0); Phosphate; Pyrophosphate; Undecanoyl-CoA; Water

## Description
Cardiolipin (CL) is an important component of the inner mitochondrial membrane where it constitutes about 20% of the total lipid composition. It is essential for the optimal function of numerous enzymes that are involved in mitochondrial energy metabolism (Wikipedia). Cardiolipin biosynthesis occurs mainly in the mitochondria, but there also exists an alternative synthesis route for CDP-diacylglycerol that takes place in the endoplasmic reticulum. This second route may supplement this pathway. All membrane-localized enzymes are coloured dark green in the image. First, dihydroxyacetone phosphate (or glycerone phosphate) from glycolysis is used by the cytosolic enzyme glycerol-3-phosphate dehydrogenase [NAD(+)] to synthesize sn-glycerol 3-phosphate. Second, the mitochondrial outer membrane enzyme glycerol-3-phosphate acyltransferase esterifies an acyl-group to the sn-1 position of sn-glycerol 3-phosphate to form 1-acyl-sn-glycerol 3-phosphate (lysophosphatidic acid or LPA). Third, the enzyme 1-acyl-sn-glycerol-3-phosphate acyltransferase converts LPA into phosphatidic acid (PA or 1,2-diacyl-sn-glycerol 3-phosphate) by esterifying an acyl-group to the sn-2 position of the glycerol backbone. PA is then transferred to the inner mitochondrial membrane to continue cardiolipin synthesis. Fourth, magnesium-dependent phosphatidate cytidylyltransferase catalyzes the conversion of PA into CDP-diacylglycerol. Fifth, CDP-diacylglycerol--glycerol-3-phosphate 3-phosphatidyltransferase synthesizes phosphatidylglycerophosphate (PGP). Sixth, phosphatidylglycerophosphatase and protein-tyrosine phosphatase dephosphorylates PGP to form phosphatidylglycerol (PG). Last, cardiolipin synthase catalyzes the synthesis of cardiolipin by transferring a phosphatidyl group from a second CDP-diacylglycerol to PG. It requires a divalent metal cation cofactor.

## References
PMID 16678169, PMID 21173190, PMID 22409430, PMID 16460752, PMID 24549054, PMID 7772607, PMID 14702039, PMID 17974005